Cardiolipin Biosynthesis CL(18:4(6Z,9Z,12Z,15Z)/18:0/20:3(11Z,14Z,17Z)/20:5(5Z,8Z,11Z,14Z,17Z)) (SMP0660140)

Organism: Rattus norvegicus
Category: Metabolite Pathway / Metabolic

Summary:
Cardiolipin (CL) is an important component of the inner mitochondrial membrane where it constitutes about 20% of the total lipid composition. It is essential for the optimal function of numerous enzymes that are involved in mitochondrial energy metabolism (Wikipedia). Cardiolipin biosynthesis occurs mainly in the mitochondria, but there also exists an alternative synthesis route for CDP-diacylglycerol that takes place in the endoplasmic reticulum. This second route may supplement this pathway. All membrane-localized enzymes are coloured dark green in the image. First, dihydroxyacetone phosphate (or glycerone phosphate) from glycolysis is used by the cytosolic enzyme glycerol-3-phosphate dehydrogenase [NAD(+)] to synthesize sn-glycerol 3-phosphate. Second, the mitochondrial outer membrane enzyme glycerol-3-phosphate acyltransferase esterifies an acyl-group to the sn-1 position of sn-glycerol 3-phosphate to form 1-acyl-sn-glycerol 3-phosphate (lysophosphatidic acid or LPA). Third, the enzyme 1-acyl-sn-glycerol-3-phosphate acyltransferase converts LPA into phosphatidic acid (PA or 1,2-diacyl-sn-glycerol 3-phosphate) by esterifying an acyl-group to the sn-2 position of the glycerol backbone. PA is then transferred to the inner mitochondrial membrane to continue cardiolipin synthesis. Fourth, magnesium-dependent phosphatidate cytidylyltransferase catalyzes the conversion of PA into CDP-diacylglycerol. Fifth, CDP-diacylglycerol--glycerol-3-phosphate 3-phosphatidyltransferase synthesizes phosphatidylglycerophosphate (PGP). Sixth, phosphatidylglycerophosphatase and protein-tyrosine phosphatase dephosphorylates PGP to form phosphatidylglycerol (PG). Last, cardiolipin synthase catalyzes the synthesis of cardiolipin by transferring a phosphatidyl group from a second CDP-diacylglycerol to PG. It requires a divalent metal cation cofactor.

References:
PMID 15057822, PMID 22673903, PMID 15489334, PMID 15632090